Pathway: Metabolic pathways - Crotalus tigris (Tiger rattlesnake) (part 10 of 14)
KEGG pathway ctig01100
Organism: Crotalus tigris (Tiger rattlesnake) (Eukaryotes > Animals > Reptiles > Squamata)
Projected from a reference pathway through KEGG orthologs, so not all of it need apply to this organism.

[Further reactions]
* L-Kynurenine <=> 4-(2-Aminophenyl)-2,4-dioxobutanoate. L-Kynurenine + 2-Oxoglutarate <=> 4-(2-Aminophenyl)-2,4-dioxobutanoate + L-Glutamate (R01956, EC 2.6.1.7). Catalysed by kynurenine---oxoglutarate transaminase / cysteine-S-conjugate beta-lyase / glutamine---phenylpyruvate transaminase: KYAT3, KYAT1; kynurenine/2-aminoadipate aminotransferase: AADAT.
* 3-Hydroxyanthranilate <=> Cinnavalininate. 2 3-Hydroxyanthranilate + 4 Oxygen <=> Cinnavalininate + 2 Superoxide + 2 Hydrogen peroxide + 2 H+ (R02670, EC 1.11.1.6). Catalysed by catalase: 120314105, 120314106.
* Nicotinate D-ribonucleotide <=> Nicotinate. Nicotinate D-ribonucleotide + Diphosphate + ADP + Orthophosphate <=> Nicotinate + 5-Phospho-alpha-D-ribose 1-diphosphate + ATP + H2O + H+ (R01724, EC 6.3.4.21). Catalysed by nicotinate phosphoribosyltransferase: NAPRT (120319643).
* Nicotinamide <=> 1-Methylnicotinamide. S-Adenosyl-L-methionine + Nicotinamide + H+ <=> S-Adenosyl-L-homocysteine + 1-Methylnicotinamide (R01269, EC 2.1.1.1). Catalysed by nicotinamide N-methyltransferase: 120311236, 120311237, 120311239, 120311241, 120311294.
* 1-Methylnicotinamide <=> N1-Methyl-4-pyridone-5-carboxamide. 1-Methylnicotinamide + Oxygen + H2O <=> N1-Methyl-4-pyridone-5-carboxamide + Hydrogen peroxide + H+ (R04085, EC 1.2.3.1). Catalysed by aldehyde oxidase: AOX1.
* 1-Methylnicotinamide <=> N1-Methyl-2-pyridone-5-carboxamide. 1-Methylnicotinamide + Oxygen + H2O <=> N1-Methyl-2-pyridone-5-carboxamide + Hydrogen peroxide + H+ (R08408, EC 1.2.3.1). Catalysed by aldehyde oxidase: AOX1.
* Nicotinate D-ribonucleotide <=> Deamino-NAD+. Deamino-NAD+ + H2O <=> AMP + Nicotinate D-ribonucleotide (R03004, EC 3.6.1.22, 3.6.1.9). Catalysed by ectonucleotide pyrophosphatase/phosphodiesterase family member 1/3: ENPP1, ENPP3; NAD+ diphosphatase: NUDT12 (120306034), NUDT13 (120319144).
* Nicotinate D-ribonucleotide <=> Nicotinate D-ribonucleoside. Nicotinate D-ribonucleotide + H2O <=> Nicotinate D-ribonucleoside + Orthophosphate (R03346, EC 3.1.3.5). Catalysed by 5'-nucleotidase: 120297225, 120299399, 120306012, NT5C, NT5C2, NT5M; 5'-nucleotidase: NT5E.
* Nicotinate D-ribonucleoside <=> Nicotinate. Nicotinate D-ribonucleoside + Orthophosphate <=> Nicotinate + alpha-D-Ribose 1-phosphate + H+ (R02295, EC 2.4.2.1). Catalysed by purine-nucleoside phosphorylase: PNP.
* Nicotinate D-ribonucleotide <=> Nicotinate D-ribonucleoside. Nicotinate D-ribonucleotide + ADP <=> Nicotinate D-ribonucleoside + ATP (R03347, EC 2.7.1.173). Catalysed by nicotinamide/nicotinate riboside kinase: NMRK2 (120313814), 120315132, NMRK1 (120316146).
* NAD+ <=> Nicotinamide. NAD+ + H2O <=> Nicotinamide + ADP-ribose (R00102, EC 3.2.2.6). Catalysed by ADP-ribosyl cyclase 1: 120300466; NAD(+) hydrolase SARM1: SARM1 (120319404).
* NAD+ <=> NADP+. ATP + NAD+ <=> ADP + NADP+ (R00104, EC 2.7.1.23). Catalysed by NAD+ kinase: NADK2 (120310019), NADK (120318984).
* NAD+ <=> Nicotinamide. NAD+ + Histone N6-acetyl-L-lysine + H2O <=> Nicotinamide + Histone-L-lysine + O-Acetyl-ADP-ribose + H+ (R10633, EC 2.3.1.286). Catalysed by NAD-dependent protein deacetylase sirtuin 1: SIRT1 (120299640); NAD-dependent protein deacetylase sirtuin 2: 120299851, 120299852, 120317253; NAD-dependent protein deacetylase sirtuin 3: SIRT3 (120312461); NAD-dependent protein deacetylase/lipoamidase sirtuin 4: SIRT4 (120312570); NAD-dependent protein deacetylase sirtuin 5: SIRT5 (120298691); NAD-dependent protein deacetylase sirtuin 6: SIRT6 (120305412); NAD-dependent protein deacetylase sirtuin 7: SIRT7 (120308468).
* NAD+ <=> Nicotinamide. NAD+ + Protein N6-acetyl-L-lysine + H2O <=> Nicotinamide + Protein lysine + O-Acetyl-ADP-ribose + H+ (R10634, EC 2.3.1.286). Catalysed by NAD-dependent protein deacetylase sirtuin 1: SIRT1; NAD-dependent protein deacetylase sirtuin 2: 120299851, 120299852, 120317253; NAD-dependent protein deacetylase sirtuin 3: SIRT3; NAD-dependent protein deacetylase/lipoamidase sirtuin 4: SIRT4; NAD-dependent protein deacetylase sirtuin 5: SIRT5; NAD-dependent protein deacetylase sirtuin 6: SIRT6; NAD-dependent protein deacetylase sirtuin 7: SIRT7.
* NAD+ <=> NADP+. NADPH + NAD+ + H+ <=> NADP+ + NADH + H+ (R13176, EC 7.1.1.1). Catalysed by proton-translocating NAD(P)+ transhydrogenase: 120315226, NNT (120318583).
* dGDP <=> dGTP. dGTP + Pyruvate <=> dGDP + Phosphoenolpyruvate (R01858, EC 2.7.1.40). Catalysed by pyruvate kinase: PKM; pyruvate kinase isozymes R/L: PKLR.
* dGDP <=> dGMP. ATP + dGMP <=> ADP + dGDP (R02090, EC 2.7.4.8). Catalysed by guanylate kinase: GUK1.
* dCDP <=> dCMP. ATP + dCMP <=> ADP + dCDP (R01665, EC 2.7.4.14). Catalysed by UMP-CMP kinase: CMPK1; UMP-CMP kinase 2, mitochondrial: CMPK2.
* dCDP <=> dCMP. dCDP + H2O <=> dCMP + Orthophosphate (R01667, EC 3.6.1.12). Catalysed by dCTP diphosphatase: DCTPP1.
* Links Enzyme N6-(lipoyl)lysine + 4-Methyl-2-oxopentanoate and [Dihydrolipoyllysine-residue (2-methylpropanoyl)transferase] S-(3-methylbutanoyl)dihydrolipoyllysine. 4-Methyl-2-oxopentanoate + Enzyme N6-(lipoyl)lysine <=> [Dihydrolipoyllysine-residue (2-methylpropanoyl)transferase] S-(3-methylbutanoyl)dihydrolipoyllysine + CO2 (R01702, EC 1.2.4.4). Catalysed by 2-oxoisovalerate dehydrogenase E1 component subunit alpha: BCKDHA; 2-oxoisovalerate dehydrogenase E1 component subunit beta: BCKDHB.
* L-Arginine <=> N(omega)-Hydroxyarginine. L-Arginine + Oxygen + NADPH + H+ <=> N(omega)-Hydroxyarginine + NADP+ + H2O (R00558, EC 1.14.13.39). Catalysed by nitric-oxide synthase, brain: NOS1 (120303216); nitric-oxide synthase, inducible: NOS2 (120307132); nitric-oxide synthase, endothelial: NOS3 (120320267).
* N(omega)-Hydroxyarginine <=> Nitric oxide. NADPH + 2 N(omega)-Hydroxyarginine + 2 Oxygen + H+ <=> NADP+ + 2 Nitric oxide + 2 L-Citrulline + 2 H2O (R00111, EC 1.14.13.39). Catalysed by nitric-oxide synthase, brain: NOS1; nitric-oxide synthase, inducible: NOS2; nitric-oxide synthase, endothelial: NOS3.
* 4-Guanidinobutanoate <=> 4-Aminobutanoate. L-Arginine + 4-Aminobutanoate <=> L-Ornithine + 4-Guanidinobutanoate (R01989, EC 2.1.4.1). Catalysed by glycine amidinotransferase: GATM.
* 4-Aminobutanoate <=> Homocarnosine. ATP + L-Histidine + 4-Aminobutanoate <=> ADP + Orthophosphate + Homocarnosine (R01991, EC 6.3.2.11). Catalysed by carnosine synthase: CARNS1.
* 4-Aminobutanoate <=> Homocarnosine. Homocarnosine + H2O <=> 4-Aminobutanoate + L-Histidine (R01992, EC 3.4.13.18, 3.4.13.20). Catalysed by beta-Ala-His dipeptidase: CNDP1; cytosolic nonspecific dipeptidase: CNDP2.
* 4-Guanidinobutanoate <=> 4-Aminobutanoate. 4-Guanidinobutanoate + H2O <=> 4-Aminobutanoate + Urea (R01990, EC 3.5.3.7). Catalysed by taurocyamine/4-guanidinobutanoate/3-guanidinopropanoate hydrolase: AGMAT (120319037).
* D-Arginine <=> 5-Guanidino-2-oxopentanoate. D-Arginine + H2O + Oxygen <=> 5-Guanidino-2-oxopentanoate + Ammonia + Hydrogen peroxide (R02923, EC 1.4.3.3). Catalysed by D-amino-acid oxidase: DAO.
* L-Citrulline <=> L-Arginine. 2 L-Arginine + 4 Oxygen + 3 NADPH + 3 H+ <=> 2 Nitric oxide + 2 L-Citrulline + 3 NADP+ + 4 H2O (R00557, EC 1.14.13.39). Catalysed by nitric-oxide synthase, brain: NOS1; nitric-oxide synthase, inducible: NOS2; nitric-oxide synthase, endothelial: NOS3.
* Pyridoxal phosphate <=> Pyridoxamine phosphate. Pyridoxamine phosphate + H2O + Oxygen <=> Pyridoxal phosphate + Ammonia + Hydrogen peroxide (R00277, EC 1.4.3.5). Catalysed by pyridoxamine 5'-phosphate oxidase: PNPO.
* Pyridoxamine phosphate <=> Pyridoxamine. ATP + Pyridoxamine <=> ADP + Pyridoxamine phosphate (R02493, EC 2.7.1.35). Catalysed by pyridoxine kinase: PDXK.
* Pyridoxamine phosphate <=> Pyridoxamine. Pyridoxamine + Orthophosphate <=> Pyridoxamine phosphate + H2O (R02494, EC 3.1.3.74). Catalysed by pyridoxal phosphate phosphatase PHOSPHO2: PHOSPHO2.
* D-Gluconic acid <=> 6-Phospho-D-gluconate. ATP + D-Gluconic acid <=> ADP + 6-Phospho-D-gluconate (R01737, EC 2.7.1.12). Catalysed by gluconokinase: IDNK (120299082).
* Tryptamine <=> Indole-3-acetaldehyde. Tryptamine + H2O + Oxygen <=> Indole-3-acetaldehyde + Ammonia + Hydrogen peroxide (R02173, EC 1.4.3.22, 1.4.3.4). Catalysed by monoamine oxidase: 120309840, 120309841; diamine oxidase: AOC1 (120320272).
* Pregnenolone <=> 3beta-Hydroxypregn-5-en-20-one sulfate. Pregnenolone + 3'-Phosphoadenylyl sulfate <=> 3beta-Hydroxypregn-5-en-20-one sulfate + Adenosine 3',5'-bisphosphate (R08978, EC 2.8.2.2). Catalysed by alcohol sulfotransferase: SULT2B1, 120304445.
* 17alpha-Hydroxyprogesterone <=> Androstenedione. 17alpha-Hydroxyprogesterone + [Reduced NADPH---hemoprotein reductase] + Oxygen <=> Androstenedione + Acetate + [Oxidized NADPH---hemoprotein reductase] + H2O (R08518, EC 1.14.14.32). Catalysed by steroid 17alpha-monooxygenase / 17alpha-hydroxyprogesterone deacetylase: 120316288.
* Androstenedione <=> 11beta-Hydroxyandrost-4-ene-3,17-dione. 2 Reduced adrenal ferredoxin + Androstenedione + Oxygen + 2 H+ <=> 11beta-Hydroxyandrost-4-ene-3,17-dione + 2 Oxidized adrenal ferredoxin + H2O (R02725, EC 1.14.15.4). Catalysed by steroid 11beta-monooxygenase: 120298053.
* 11beta-Hydroxyandrost-4-ene-3,17-dione <=> Adrenosterone. 11beta-Hydroxyandrost-4-ene-3,17-dione + NADP+ <=> Adrenosterone + NADPH + H+ (R04758, EC 1.1.1.146). Catalysed by corticosteroid 11-beta-dehydrogenase isozyme 1: 120312569.
* Androstenedione <=> 5alpha-Androstane-3,17-dione. 5alpha-Androstane-3,17-dione + NADP+ <=> Androstenedione + NADPH + H+ (R10242, EC 1.3.1.22). Catalysed by 3-oxo-5-alpha-steroid 4-dehydrogenase 1: SRD5A1; 3-oxo-5-alpha-steroid 4-dehydrogenase 2: SRD5A2; 3-oxo-5-alpha-steroid 4-dehydrogenase 3 / polyprenol reductase: SRD5A3.
* 5alpha-Androstane-3,17-dione <=> Dihydrotestosterone. 5alpha-Androstane-3,17-dione + NADPH + H+ <=> Dihydrotestosterone + NADP+ (R13220, EC 1.1.1.64). Catalysed by testosterone 17beta-dehydrogenase (NADP+): 120300812, HSD17B3, 120310088.
* Androsterone <=> 5alpha-Androstane-3,17-dione. Androsterone + NAD+ <=> 5alpha-Androstane-3,17-dione + NADH + H+ (R02476, EC 1.1.1.239, 1.1.1.-). Catalysed by 17beta-estradiol 17-dehydrogenase / all-trans-retinol dehydrogenase (NAD+) / 3alpha(17beta)-hydroxysteroid dehydrogenase (NAD+): 120302959; 11-cis-retinol dehydrogenase / 3alpha-hydroxysteroid dehydrogenase: RDH5; retinol dehydrogenase / 3alpha-hydroxysteroid dehydrogenase: DHRS9.
* Androsterone <=> Androsterone glucuronide. Androsterone + UDP-glucuronate <=> Androsterone glucuronide + UDP (R02478, EC 2.4.1.17). Catalysed by glucuronosyltransferase: 120319248.
* Progesterone <=> 5beta-Pregnane-3,20-dione. 5beta-Pregnane-3,20-dione + Acceptor <=> Progesterone + Reduced acceptor (R02215, EC 1.3.99.6). Catalysed by 3-oxo-5-beta-steroid 4-dehydrogenase: AKR1D1.
* Progesterone <=> 11beta-Hydroxyprogesterone. Progesterone + 2 Reduced ferredoxin + Oxygen + 2 H+ <=> 11beta-Hydroxyprogesterone + 2 Oxidized ferredoxin + H2O (R02218, EC 1.14.15.4). Catalysed by steroid 11beta-monooxygenase: 120298053.
* 11beta-Hydroxyprogesterone <=> Corticosterone. 11beta-Hydroxyprogesterone + [Reduced NADPH---hemoprotein reductase] + Oxygen <=> Corticosterone + [Oxidized NADPH---hemoprotein reductase] + H2O (R03849, EC 1.14.14.16). Catalysed by steroid 21-monooxygenase: 120305101.
* Progesterone <=> 5beta-Pregnane-3,20-dione. Progesterone + NADPH + H+ <=> 5beta-Pregnane-3,20-dione + NADP+ (R02219, EC 1.3.1.3). Catalysed by 3-oxo-5-beta-steroid 4-dehydrogenase: AKR1D1.
* Dehydroepiandrosterone <=> Dehydroepiandrosterone sulfate. 3'-Phosphoadenylyl sulfate + Dehydroepiandrosterone <=> Adenosine 3',5'-bisphosphate + Dehydroepiandrosterone sulfate (R03405, EC 2.8.2.2). Catalysed by alcohol sulfotransferase: SULT2B1, 120304445.
* Estrone <=> Estradiol-17beta. Estradiol-17beta + NAD+ <=> Estrone + NADH + H+ (R02352, EC 1.1.1.62). Catalysed by 17beta-estradiol 17-dehydrogenase / very-long-chain 3-oxoacyl-CoA reductase: HSD17B12 (120307965); 17beta-estradiol 17-dehydrogenase / 3alpha(17beta)-hydroxysteroid dehydrogenase (NAD+): HSD17B2; 17beta-estradiol 17-dehydrogenase / all-trans-retinol dehydrogenase (NAD+) / 3alpha(17beta)-hydroxysteroid dehydrogenase (NAD+): 120302959; 17beta-estradiol 17-dehydrogenase / 3alpha(17beta)-hydroxysteroid dehydrogenase (NAD+) / 3-oxoacyl-[acyl-carrier protein] reductase alpha subunit: HSD17B8; 17beta-estradiol 17-dehydrogenase / 3beta-hydroxysteroid 3-dehydrogenase: HSD17B7.
* Estradiol-17beta <=> 19-Oxotestosterone. 19-Oxotestosterone + Oxygen + [Reduced NADPH---hemoprotein reductase] <=> Estradiol-17beta + Formate + [Oxidized NADPH---hemoprotein reductase] + H2O (R03087, EC 1.14.14.14). Catalysed by aromatase: 120315257.
* 19-Oxotestosterone <=> 19-Hydroxytestosterone. 19-Hydroxytestosterone + [Reduced NADPH---hemoprotein reductase] + Oxygen <=> 19-Oxotestosterone + [Oxidized NADPH---hemoprotein reductase] + 2 H2O (R04761, EC 1.14.14.14). Catalysed by aromatase: 120315257.
* 19-Hydroxytestosterone <=> Testosterone. Testosterone + [Reduced NADPH---hemoprotein reductase] + Oxygen <=> 19-Hydroxytestosterone + [Oxidized NADPH---hemoprotein reductase] + H2O (R02501, EC 1.14.14.14). Catalysed by aromatase: 120315257.
* Testosterone <=> Androstenediol. Testosterone + H+ + NADH <=> Androstenediol + NAD+ (R02499, EC 1.1.1.145, 5.3.3.1). Catalysed by 3beta-hydroxy-Delta5-steroid dehydrogenase / steroid Delta-isomerase: 120306125.
* Estriol <=> 16alpha-Hydroxyestrone. Estriol + NAD+ <=> 16alpha-Hydroxyestrone + NADH + H+ (R04681, EC 1.1.1.62). Catalysed by 17beta-estradiol 17-dehydrogenase / very-long-chain 3-oxoacyl-CoA reductase: HSD17B12; 17beta-estradiol 17-dehydrogenase / 3alpha(17beta)-hydroxysteroid dehydrogenase (NAD+): HSD17B2; 17beta-estradiol 17-dehydrogenase / all-trans-retinol dehydrogenase (NAD+) / 3alpha(17beta)-hydroxysteroid dehydrogenase (NAD+): 120302959; 17beta-estradiol 17-dehydrogenase / 3alpha(17beta)-hydroxysteroid dehydrogenase (NAD+) / 3-oxoacyl-[acyl-carrier protein] reductase alpha subunit: HSD17B8; 17beta-estradiol 17-dehydrogenase / 3beta-hydroxysteroid 3-dehydrogenase: HSD17B7.
* Estriol <=> 16alpha-Hydroxyestrone. Estriol + NADP+ <=> 16alpha-Hydroxyestrone + NADPH + H+ (R04682, EC 1.1.1.62). Catalysed by 17beta-estradiol 17-dehydrogenase / very-long-chain 3-oxoacyl-CoA reductase: HSD17B12; 17beta-estradiol 17-dehydrogenase / 3alpha(17beta)-hydroxysteroid dehydrogenase (NAD+): HSD17B2; 17beta-estradiol 17-dehydrogenase / all-trans-retinol dehydrogenase (NAD+) / 3alpha(17beta)-hydroxysteroid dehydrogenase (NAD+): 120302959; 17beta-estradiol 17-dehydrogenase / 3alpha(17beta)-hydroxysteroid dehydrogenase (NAD+) / 3-oxoacyl-[acyl-carrier protein] reductase alpha subunit: HSD17B8; 17beta-estradiol 17-dehydrogenase / 3beta-hydroxysteroid 3-dehydrogenase: HSD17B7.
* Estrone <=> Estradiol-17beta. Estradiol-17beta + NADP+ <=> Estrone + NADPH + H+ (R02353, EC 1.1.1.62). Catalysed by 17beta-estradiol 17-dehydrogenase / very-long-chain 3-oxoacyl-CoA reductase: HSD17B12; 17beta-estradiol 17-dehydrogenase / 3alpha(17beta)-hydroxysteroid dehydrogenase (NAD+): HSD17B2; 17beta-estradiol 17-dehydrogenase / all-trans-retinol dehydrogenase (NAD+) / 3alpha(17beta)-hydroxysteroid dehydrogenase (NAD+): 120302959; 17beta-estradiol 17-dehydrogenase / 3alpha(17beta)-hydroxysteroid dehydrogenase (NAD+) / 3-oxoacyl-[acyl-carrier protein] reductase alpha subunit: HSD17B8; 17beta-estradiol 17-dehydrogenase / 3beta-hydroxysteroid 3-dehydrogenase: HSD17B7.
* Estrone <=> 16alpha-Hydroxyestrone. Estrone + H+ + Oxygen + NADPH <=> 16alpha-Hydroxyestrone + NADP+ + H2O (R02356, EC 1.14.14.1). Catalysed by cytochrome P450 family 3 subfamily A: 120315615, 120315616, 120315617, 120315618, 120315772, 120315817.
* Thymine <=> Thymidine. Thymidine + Orthophosphate <=> Thymine + 2-Deoxy-D-ribose 1-phosphate (R01570, EC 2.4.2.4). Catalysed by thymidine phosphorylase: TYMP (120296739).
* Thymidine <=> dTMP. ATP + Thymidine <=> ADP + dTMP (R01567, EC 2.7.1.21). Catalysed by thymidine kinase: TK2 (120300997), TK1 (120308630).
* dTMP <=> dTDP. dTDP + H2O <=> dTMP + Orthophosphate (R02092, EC 3.6.1.5). Catalysed by apyrase: ENTPD8, ENTPD3, ENTPD1.
* dTDP <=> dTTP. dTTP + H2O <=> dTDP + Orthophosphate (R02095, EC 3.6.1.5). Catalysed by apyrase: ENTPD8, ENTPD3, ENTPD1.
* dTTP <=> dTMP. dTTP + H2O <=> dTMP + Diphosphate (R11323, EC 3.6.1.9, 3.6.1.-). Catalysed by ectonucleotide pyrophosphatase/phosphodiesterase family member 1/3: ENPP1, ENPP3; putative bifunctional nucleoside triphosphate pyrophosphatase / methyltransferase: ASMTL.
* Thymidine <=> dTMP. dTMP + H2O <=> Thymidine + Orthophosphate (R01569, EC 3.1.3.5, 3.1.3.89). Catalysed by 5'-nucleotidase: 120297225, 120299399, 120306012, NT5C, NT5C2, NT5M; 5'-deoxynucleotidase: HDDC2; 5'-nucleotidase: NT5E.
* Thomsen-Friedenreich antigen <=> Sialyl T antigen. CMP-N-acetylneuraminate + Thomsen-Friedenreich antigen <=> CMP + Sialyl T antigen (R05913, EC 2.4.3.4). Catalysed by beta-galactoside alpha-2,3-sialyltransferase (sialyltransferase 4A): ST3GAL1 (120311229); beta-galactoside alpha-2,3-sialyltransferase (sialyltransferase 4B): ST3GAL2 (120312621).
* Sialyl T antigen <=> (Gal)1 (GalNAc)1 (Neu5Ac)2 (Ser/Thr)1. CMP-N-acetylneuraminate + Sialyl T antigen <=> CMP + G00027 (R05914, EC 2.4.3.3, 2.4.3.7). Catalysed by N-acetylgalactosaminide alpha-2,6-sialyltransferase (sialyltransferase 7C): ST6GALNAC3 (120300756); N-acetylgalactosaminide alpha-2,6-sialyltransferase (sialyltransferase 7D): ST6GALNAC4 (120298131); alpha-N-acetylgalactosaminide alpha-2,6-sialyltransferase (sialyltransferase 7A): ST6GALNAC1 (120301204); alpha-N-acetylgalactosaminide alpha-2,6-sialyltransferase (sialyltransferase 7B): ST6GALNAC2 (120301146).
* (GalNAc)1 (GlcNAc)1 (Ser/Thr)1 <=> (Gal)1 (GalNAc)1 (GlcNAc)1 (Ser/Thr)1. UDP-D-galactose + G00031 <=> UDP + G00032 (R07628, EC 2.4.1.-). Catalysed by beta-1,4-galactosyltransferase 5: B4GALT5.
* Biotin <=> Biotinyl-5'-AMP. ATP + Biotin <=> Diphosphate + Biotinyl-5'-AMP (R01074, EC 6.3.4.10, 6.3.4.11, 6.3.4.15, 6.3.4.9). Catalysed by biotin---protein ligase: HLCS (120320378).
* Biotinyl-5'-AMP <=> Holo-[carboxylase]. Biotinyl-5'-AMP + Apo-[carboxylase] <=> AMP + Holo-[carboxylase] (R05145, EC 6.3.4.10, 6.3.4.11, 6.3.4.15, 6.3.4.9). Catalysed by biotin---protein ligase: HLCS.
* HCO3- <=> CO2. HCO3- + H+ <=> CO2 + H2O (R10092, EC 4.2.1.1). Catalysed by carbonic anhydrase: CA14 (120296682), CA5A (120296711), CA7 (120300954), 120303285, CA8 (120304844), CA12 (120306568), 120308860, CA13 (120308863), CA6 (120319201), 120319791; carbonic anhydrase 2: CA2 (120308861); carbonic anhydrase 4: CA4 (120310982).
* Starch <=> alpha-D-Glucose. Starch + H2O <=> D-Glucose + Starch (R01790, EC 3.2.1.3). Catalysed by maltase-glucoamylase: 120307462.
* Starch <=> Dextrin. Starch <=> Dextrin + Maltose (R02112, EC 3.2.1.1). Catalysed by alpha-amylase: 120320105, 120320106.
* Maltodextrin <=> Maltose. Maltodextrin + H2O <=> Maltose (R11262, EC 3.2.1.1). Catalysed by alpha-amylase: 120320105, 120320106.
* Maltose <=> D-Glucose. Maltose + H2O <=> 2 D-Glucose (R00028, EC 3.2.1.20). Catalysed by maltase-glucoamylase: 120307462; lysosomal alpha-glucosidase: GAA, 120310424; neutral alpha-glucosidase C: GANC.
* S-Adenosyl-L-homocysteine <=> S-Adenosyl-L-methionine. S-Adenosyl-L-methionine + Glycine <=> S-Adenosyl-L-homocysteine + Sarcosine (R00367, EC 2.1.1.20). Catalysed by glycine N-methyltransferase: GNMT (120299559).
* 6-Pyruvoyltetrahydropterin <=> 6-Lactoyl-5,6,7,8-tetrahydropterin. 6-Lactoyl-5,6,7,8-tetrahydropterin + NADP+ <=> 6-Pyruvoyltetrahydropterin + NADPH + H+ (R04285, EC 1.1.1.184, 1.1.1.21). Catalysed by aldehyde reductase: 120319359; carbonyl reductase 1: 120296629.
* 6-Lactoyl-5,6,7,8-tetrahydropterin <=> Tetrahydrobiopterin. Tetrahydrobiopterin + NADP+ <=> 6-Lactoyl-5,6,7,8-tetrahydropterin + NADPH + H+ (R01813, EC 1.1.1.153). Catalysed by sepiapterin reductase: SPR.
* Tetrahydrobiopterin <=> Dihydrobiopterin. Dihydrobiopterin + NADH + H+ <=> Tetrahydrobiopterin + NAD+ (R01793, EC 1.5.1.34). Catalysed by dihydropteridine reductase: QDPR (120300457).
* 7,8-Dihydrobiopterin <=> Sepiapterin. 7,8-Dihydrobiopterin + NADP+ <=> Sepiapterin + NADPH + H+ (R02975, EC 1.1.1.153, 1.1.1.184). Catalysed by sepiapterin reductase: SPR; carbonyl reductase 1: 120296629.
* Tetrahydrobiopterin <=> Dihydrobiopterin. Dihydrobiopterin + NADPH + H+ <=> Tetrahydrobiopterin + NADP+ (R01794, EC 1.5.1.34). Catalysed by dihydropteridine reductase: QDPR.
* Tetrahydrobiopterin <=> 4a-Hydroxytetrahydrobiopterin. L-Phenylalanine + Tetrahydrobiopterin + Oxygen <=> L-Tyrosine + 4a-Hydroxytetrahydrobiopterin (R07211, EC 1.14.16.1). Catalysed by phenylalanine-4-hydroxylase: PAH.
* 4a-Hydroxytetrahydrobiopterin <=> Dihydrobiopterin. 4a-Hydroxytetrahydrobiopterin <=> Dihydrobiopterin + H2O (R04734, EC 4.2.1.96). Catalysed by 4a-hydroxytetrahydrobiopterin dehydratase: PCBD1 (120297653), PCBD2 (120304380).
* Tetrahydrobiopterin <=> 4a-Hydroxytetrahydrobiopterin. L-Tyrosine + Tetrahydrobiopterin + Oxygen <=> 3,4-Dihydroxy-L-phenylalanine + 4a-Hydroxytetrahydrobiopterin (R07212, EC 1.14.16.2). Catalysed by tyrosine 3-monooxygenase: 120305852, TH.
* Tetrahydrobiopterin <=> 4a-Hydroxytetrahydrobiopterin. L-Tryptophan + Tetrahydrobiopterin + Oxygen <=> 5-Hydroxy-L-tryptophan + 4a-Hydroxytetrahydrobiopterin (R07213, EC 1.14.16.4). Catalysed by tryptophan 5-monooxygenase: TPH2, TPH1.
* Tetrahydrobiopterin <=> 6-(1'-Hydroxy-2'-oxopropyl)-tetrahydropterin. Tetrahydrobiopterin + NADP+ <=> 6-(1'-Hydroxy-2'-oxopropyl)-tetrahydropterin + NADPH + H+ (R11764, EC 1.1.1.21). Catalysed by aldehyde reductase: 120319359.
* 6-(1'-Hydroxy-2'-oxopropyl)-tetrahydropterin <=> 6-Pyruvoyltetrahydropterin. 6-(1'-Hydroxy-2'-oxopropyl)-tetrahydropterin + NADP+ <=> 6-Pyruvoyltetrahydropterin + NADPH + H+ (R11763, EC 1.1.1.153). Catalysed by sepiapterin reductase: SPR.
* Tetrahydrobiopterin <=> 7,8-Dihydrobiopterin. Tetrahydrobiopterin + NADP+ <=> 7,8-Dihydrobiopterin + NADPH + H+ (R11765, EC 1.5.1.3). Catalysed by dihydrofolate reductase: DHFR.
* Naringenin <=> Naringenin 7-O-beta-D-glucoside. Naringenin 7-O-beta-D-glucoside + H2O <=> Naringenin + beta-D-Glucose (R13081, EC 3.2.1.21). Catalysed by beta-glucosidase: 120312526; beta-glucosidase: LCTL.
* N-Acetylneuraminate <=> N-Acetyl-D-mannosamine. N-Acetylneuraminate <=> N-Acetyl-D-mannosamine + Pyruvate (R01811, EC 4.1.3.3). Catalysed by N-acetylneuraminate lyase: NPL (120314961).
* Tyramine <=> 4-Hydroxyphenylacetaldehyde. Tyramine + H2O + Oxygen <=> 4-Hydroxyphenylacetaldehyde + Ammonia + Hydrogen peroxide (R02382, EC 1.4.3.21, 1.4.3.4). Catalysed by monoamine oxidase: 120309840, 120309841; primary-amine oxidase: 120301028, 120301029, 120301030, 120302386, 120302392, 120302393, 120302394.
* Very-long-chain acyl-CoA <=> Very-long-chain trans-2,3-dehydroacyl-CoA. Very-long-chain acyl-CoA + NADP+ <=> Very-long-chain trans-2,3-dehydroacyl-CoA + NADPH + H+ (R10828, EC 1.3.1.93). Catalysed by very-long-chain enoyl-CoA reductase: 120306469, TECR (120310605).
* 1,3-Diaminopropane <=> 3-Aminopropanal. 1,3-Diaminopropane + Oxygen + H2O <=> 3-Aminopropanal + Ammonia + Hydrogen peroxide (R03139, EC 1.4.3.21). Catalysed by primary-amine oxidase: 120301028, 120301029, 120301030, 120302386, 120302392, 120302393, 120302394.
* (S)-4-Hydroxymandelonitrile <=> Dhurrin. Dhurrin + H2O <=> (S)-4-Hydroxymandelonitrile + beta-D-Glucose (R10035, EC 3.2.1.21). Catalysed by beta-glucosidase: 120312526; beta-glucosidase: LCTL.
* Sphinganine <=> Sphinganine 1-phosphate. ATP + Sphinganine <=> ADP + Sphinganine 1-phosphate (R02976, EC 2.7.1.91). Catalysed by sphingosine kinase: SPHK1, SPHK2.
* Sphinganine 1-phosphate <=> Ethanolamine phosphate. Sphinganine 1-phosphate <=> Ethanolamine phosphate + Hexadecanal (R02464, EC 4.1.2.27). Catalysed by sphinganine-1-phosphate aldolase: SGPL1.
* Ethanolamine phosphate <=> Acetaldehyde. Ethanolamine phosphate + H2O <=> Acetaldehyde + Ammonia + Orthophosphate (R00748, EC 4.2.3.2). Catalysed by ethanolamine-phosphate phospho-lyase: ETNPPL (120308256).
* Sphinganine <=> Dihydroceramide. Dihydroceramide + H2O <=> Fatty acid + Sphinganine (R06518, EC 3.5.1.23). Catalysed by dihydroceramidase: ACER3 (120320246); acid ceramidase: ASAH1; neutral ceramidase: ASAH2.
* Sphinganine <=> Sphinganine 1-phosphate. Sphinganine 1-phosphate + H2O <=> Sphinganine + Orthophosphate (R06520, EC 3.1.3.4). Catalysed by phospholipid phosphatase: PLPP2, PLPP3, 120306173, PLPP1; sphingosine-1-phosphate phosphatase 1: SGPP1 (120297182); sphingosine-1-phosphate phosphotase 2: SGPP2 (120307590).
* Phytosphingosine <=> Phytoceramide. Phytoceramide + H2O <=> Fatty acid + Phytosphingosine (R06528, EC 3.5.1.23). Catalysed by acid ceramidase: ASAH1; neutral ceramidase: ASAH2.
* N-Acylsphingosine <=> Ceramide 1-phosphate. ATP + N-Acylsphingosine <=> ADP + Ceramide 1-phosphate (R01495, EC 2.7.1.138). Catalysed by ceramide kinase: 120301262, CERK (120309092).
* N-Acylsphingosine <=> Sphingosine. Acyl-CoA + Sphingosine <=> CoA + N-Acylsphingosine (R01496, EC 2.3.1.291, 2.3.1.297, 2.3.1.298, 2.3.1.299). Catalysed by sphingoid base N-stearoyltransferase: CERS1; sphingoid base N-palmitoyltransferase: CERS5, CERS6; very-long-chain ceramide synthase: CERS2, 120317654; very-long-chain ceramide synthase / ultra-long-chain ceramide synthase: CERS3.
* Sphingosine <=> Psychosine. UDP-alpha-D-galactose + Sphingosine <=> UDP + Psychosine (R01928, EC 2.4.1.47). Catalysed by ceramide galactosyltransferase: UGT8.
* Sphingosine <=> Sphingosine 1-phosphate. Sphingosine 1-phosphate + H2O <=> Sphingosine + Orthophosphate (R06521, EC 3.1.3.4). Catalysed by phospholipid phosphatase: PLPP2, PLPP3, 120306173, PLPP1; sphingosine-1-phosphate phosphatase 1: SGPP1; sphingosine-1-phosphate phosphotase 2: SGPP2.
* Sphingosine <=> Psychosine. Psychosine + H2O <=> D-Galactose + Sphingosine (R13179, EC 3.2.1.46). Catalysed by galactosylceramidase: GALC (120303737).
* N-Acylsphingosine <=> Glucosylceramide. Glucosylceramide + H2O <=> D-Glucose + N-Acylsphingosine (R01498, EC 3.2.1.45). Catalysed by glucosylceramidase: 120317040, 120317057, 120317098, 120317148; non-lysosomal glucosylceramidase: GBA2 (120319808).
* N-Acylsphingosine <=> Sphingomyelin. Sphingomyelin + H2O <=> N-Acylsphingosine + Choline phosphate (R02541, EC 3.1.4.12). Catalysed by sphingomyelin phosphodiesterase: SMPD1 (120310136); sphingomyelin phosphodiesterase 2: SMPD2 (120298986); sphingomyelin phosphodiesterase 3: SMPD3 (120312605), 120317787; sphingomyelin phosphodiesterase 4: SMPD4 (120297942); ectonucleotide pyrophosphatase/phosphodiesterase family member 7: ENPP7 (120308968), 120310815.
* N-Acylsphingosine <=> Galactosylceramide. Galactosylceramide + H2O <=> D-Galactose + N-Acylsphingosine (R03617, EC 3.2.1.46). Catalysed by galactosylceramidase: GALC.
* Galactosylceramide <=> GM4. Galactosylceramide + N-Acetylneuraminate <=> GM4 + H2O (R04018, EC 3.2.1.18). Catalysed by sialidase-1: NEU1 (120309282); sialidase-2/3/4: 120309319, 120309323, 120309324, 120309325, 120315566, 120315992.
* Galactosylceramide <=> Sulfatide. Sulfatide + H2O <=> Galactosylceramide + Sulfate (R04856, EC 3.1.6.8). Catalysed by arylsulfatase A: ARSA (120303711).
* N-Acylsphingosine <=> Ceramide 1-phosphate. Ceramide 1-phosphate + H2O <=> N-Acylsphingosine + Orthophosphate (R06522, EC 3.1.3.4). Catalysed by phospholipid phosphatase: PLPP2, PLPP3, 120306173, PLPP1; sphingosine-1-phosphate phosphatase 1: SGPP1; sphingosine-1-phosphate phosphotase 2: SGPP2.
* N-Acylsphingosine <=> Sphingomyelin. N-Acylsphingosine + Phosphatidylcholine <=> Sphingomyelin + 1,2-Diacyl-sn-glycerol (R08969, EC 2.7.8.27). Catalysed by sphingomyelin synthase / ceramide phosphoethanolamine synthase / phosphatidylethanolamine phospholipase C: SGMS2 (120308249), SGMS1 (120318171).
